De Novo Triacylglycerol Biosynthesis TG(i-24:0/a-17:0/15:0) (SMP0042889, PW043793)

Organism: Homo sapiens
Category: Metabolic

Description
A triglyceride (TG, triacylglycerol, TAG, or triacylglyceride) is an ester derived from glycerol and three fatty acids. Triglycerides are the main constituents of body fat in humans and other animals, as well as vegetable fat. They are also present in the blood to enable the bidirectional transference of adipose fat and blood glucose from the liver, and are a major component of human skin oils. (Wikipedia) De novo biosynthesis of triglycerides is also known as the phosphatidic acid pathway, and it is mainly associated with the liver and adipose tissue. All membrane-localized enzymes are coloured dark green in the image. First, dihydroxyacetone phosphate (or glycerone phosphate) from glycolysis is used by the cytosolic enzyme glycerol-3-phosphate dehydrogenase [NAD(+)] to synthesize sn-glycerol 3-phosphate. Second, the mitochondrial outer membrane enzyme glycerol-3-phosphate acyltransferase esterifies an acyl-group to the sn-1 position of sn-glycerol 3-phosphate to form 1-acyl-sn-glycerol 3-phosphate (lysophosphatidic acid or LPA). The next three steps are localized to the endoplasmic reticulum membrane. The enzyme 1-acyl-sn-glycerol-3-phosphate acyltransferase converts LPA into phosphatidic acid (1,2-diacyl-sn-glycerol 3-phosphate) by esterifying an acyl-group to the sn-2 position of the glycerol backbone. Next, magnesium-dependent phosphatidate phosphatase catalyzes the conversion of phosphatidic acid into diacylglycerol. Last, the enzyme diacylglycerol O-acyltransferase synthesizes triacylglycerol from diacylglycerol and a fatty acyl-CoA.

Steps
1. NADH + Dihydroxyacetone phosphate + Hydrogen Ion => NAD + Glycerol 3-phosphate; catalyst: Glycerol-3-phosphate dehydrogenase [NAD(+)], cytoplasmic (GPD1)
2. Isotetracosanoyl-CoA + Glycerol 3-phosphate => Coenzyme A + LPA(i-24:0/0:0); catalyst: Glycerol-3-phosphate acyltransferase 1, mitochondrial (GPAM)
3. Anteisoheptadecanoyl-CoA + LPA(i-24:0/0:0) => Coenzyme A + PA(i-24:0/a-17:0); catalyst: 1-acyl-sn-glycerol-3-phosphate acyltransferase alpha (AGPAT1)
4. Water + PA(i-24:0/a-17:0) => DG(i-24:0/a-17:0/0:0) + Phosphate; catalyst: Phosphatidate phosphatase LPIN1 (LPIN1)
5. Pentadecanoyl-CoA + DG(i-24:0/a-17:0/0:0) => Coenzyme A + TG(i-24:0/a-17:0/15:0); catalyst: Diacylglycerol O-acyltransferase 1 (DGAT1)

Linked pathways
Glycolysis via Dihydroxyacetone phosphate

Proteins
Glycerol-3-phosphate acyltransferase 1, mitochondrial (GPAM, Q9HCL2); Glycerol-3-phosphate dehydrogenase [NAD(+)], cytoplasmic (GPD1, P21695); 1-acyl-sn-glycerol-3-phosphate acyltransferase alpha (AGPAT1, Q99943); Diacylglycerol O-acyltransferase 1 (DGAT1, O75907); Phosphatidate phosphatase LPIN1 (LPIN1, Q14693)

Metabolites
Anteisoheptadecanoyl-CoA; Coenzyme A; DG(i-24:0/a-17:0/0:0); Dihydroxyacetone phosphate; Glycerol 3-phosphate; Hydrogen Ion; Isotetracosanoyl-CoA; LPA(i-24:0/0:0); NAD; NADH; PA(i-24:0/a-17:0); Pentadecanoyl-CoA; Phosphate; TG(i-24:0/a-17:0/15:0); Water

References
PMID 18238778, PMID 21873652, PMID 16214399, PMID 8944226, PMID 24549054, PMID 7772607, PMID 14702039, PMID 17974005